EMBL GEMs Corynebacterium variabile NRRL B 4201: Membrane Lipid Metabolism
Organism: Corynebacterium variabile NRRL B 4201
52 reactions and 27 genes.
The model file names no subsystems; reactions are grouped by the subsystem or pathway that their identifiers have in BiGG, VMH, KEGG or MetaCyc, so a group may be only a fragment of its pathway.

reaction | equation | compartment | EC | gene rule | PMID
ACOAD1f: Acyl-CoA dehydrogenase (butanoyl-CoA) | Butanoyl-CoA + FAD <-> Crotonoyl-CoA + FADH2 | cytosol | 1.3.99.3 | WP_030193632.1 or WP_030194526.1 or WP_030199298.1 or WP_030200750.1 or WP_052358735.1 or WP_081920246.1 | -
ECOAH1: 3-hydroxyacyl-CoA dehydratase (3-hydroxybutanoyl-CoA) | (S)-3-Hydroxybutanoyl-CoA <-> Crotonoyl-CoA + H2O | cytosol | 4.2.1.55 | WP_030145985.1 or WP_030146217.1 or WP_030194474.1 or WP_030195036.1 | -
ACOAD2f: Acyl-CoA dehydrogenase (hexanoyl-CoA) | FAD + Hexanoyl-CoA (n-C6:0CoA) <-> FADH2 + Trans-Hex-2-enoyl-CoA | cytosol | 1.3.99.3 | WP_030193632.1 or WP_030194526.1 or WP_030199298.1 or WP_030200750.1 or WP_052358735.1 or WP_081920246.1 | -
ECOAH2: 3-hydroxyacyl-CoA dehydratase (3-hydroxyhexanoyl-CoA) | (S)-3-Hydroxyhexanoyl-CoA <-> H2O + Trans-Hex-2-enoyl-CoA | cytosol | 4.2.1.74 | WP_030145985.1 or WP_030146217.1 or WP_030194474.1 or WP_030195036.1 or WP_030203135.1 | -
ACOAD3f: Acyl-CoA dehydrogenase (octanoyl-CoA) | FAD + Octanoyl-CoA (n-C8:0CoA) <-> FADH2 + Trans-Oct-2-enoyl-CoA | cytosol | 1.3.99.3 | WP_030194526.1 or WP_030199298.1 or WP_030200750.1 or WP_052358735.1 or WP_081920246.1 | -
ECOAH3: 3-hydroxyacyl-CoA dehydratase (3-hydroxyoctanoyl-CoA) | (S)-3-Hydroxyoctanoyl-CoA <-> H2O + Trans-Oct-2-enoyl-CoA | cytosol | 4.2.1.74 | WP_030145985.1 or WP_030146217.1 or WP_030194474.1 or WP_030195036.1 or WP_030203135.1 | -
ACOAD5f: Acyl-CoA dehydrogenase (dodecanoyl-CoA) | Dodecanoyl-CoA (n-C12:0CoA) + FAD -> Trans-Dodec-2-enoyl-CoA + FADH2 | cytosol | 1.3.99.3 | WP_030194526.1 or WP_030199298.1 or WP_030200750.1 or WP_052358735.1 or WP_081920246.1 | -
ECOAH5: 3-hydroxyacyl-CoA dehydratase (3-hydroxydodecanoyl-CoA) | (S)-3-Hydroxydodecanoyl-CoA <-> Trans-Dodec-2-enoyl-CoA + H2O | cytosol | 4.2.1.74 | WP_030145985.1 or WP_030146217.1 or WP_030194474.1 or WP_030195036.1 | -
ACOAD6f: Acyl-CoA dehydrogenase (tetradecanoyl-CoA) | FAD + Tetradecanoyl-CoA (n-C14:0CoA) <-> FADH2 + Trans-Tetradec-2-enoyl-CoA | cytosol | 1.3.99.3 | WP_030194526.1 or WP_030199298.1 or WP_030200750.1 or WP_052358735.1 or WP_081920246.1 | -
CTECOAI6: 3-cis-2-trans-enoyl-CoA isomerase | Tetradecenoyl-CoA (n-C14:1CoA) <-> Trans-Tetradec-2-enoyl-CoA | cytosol | 5.3.3.8 | WP_030145985.1 or WP_030146217.1 or WP_030194474.1 or WP_030195036.1 | -
ECOAH6: 3-hydroxyacyl-CoA dehydratase (3-hydroxytetradecanoyl-CoA) | (S)-3-Hydroxytetradecanoyl-CoA <-> H2O + Trans-Tetradec-2-enoyl-CoA | cytosol | 4.2.1.74 | WP_030145985.1 or WP_030146217.1 or WP_030194474.1 or WP_030195036.1 or WP_030203135.1 | -
ACOAD8f: Acyl-CoA dehydrogenase (octadecanoyl-CoA) | FAD + Stearoyl-CoA (n-C18:0CoA) <-> FADH2 + Trans-Octadec-2-enoyl-CoA | cytosol | - | WP_030194526.1 or WP_030199298.1 or WP_030200750.1 or WP_052358735.1 or WP_081920246.1 | -
CTECOAI8: 3-cis-2-trans-enoyl-CoA isomerase | Octadecenoyl-CoA (n-C18:1CoA) <-> Trans-Octadec-2-enoyl-CoA | cytosol | 5.3.3.8 | WP_030145985.1 or WP_030146217.1 or WP_030194474.1 or WP_030195036.1 | -
ECOAH8: 3-hydroxyacyl-CoA dehydratase (3-hydroxyoctadecanoyl-CoA) | (S)-3-Hydroxyoctadecanoyl-CoA <-> H2O + Trans-Octadec-2-enoyl-CoA | cytosol | 4.2.1.134 | WP_030145985.1 or WP_030146217.1 or WP_030194474.1 or WP_030195036.1 | -
CTECOAI7: 3-cis-2-trans-enoyl-CoA isomerase | Hexadecenoyl-CoA (n-C16:1CoA) <-> Trans-Hexadec-2-enoyl-CoA | cytosol | 5.3.3.8 | WP_030145985.1 or WP_030146217.1 or WP_030194474.1 or WP_030195036.1 | -
ACOAD7f: Acyl-CoA dehydrogenase (hexadecanoyl-CoA) | FAD + Palmitoyl-CoA (n-C16:0CoA) <-> FADH2 + Trans-Hexadec-2-enoyl-CoA | cytosol | 1.3.99.3 | WP_030194526.1 or WP_030199298.1 or WP_030200750.1 or WP_052358735.1 or WP_081920246.1 | -
ECOAH7: 3-hydroxyacyl-CoA dehydratase (3-hydroxyhexadecanoyl-CoA) | (S)-3-Hydroxyhexadecanoyl-CoA <-> H2O + Trans-Hexadec-2-enoyl-CoA | cytosol | 4.2.1.74 | WP_030145985.1 or WP_030146217.1 or WP_030194474.1 or WP_030195036.1 or WP_030203135.1 | -
ACACT1r: Acetyl-CoA C-acetyltransferase | 2 Acetyl-CoA <-> Acetoacetyl-CoA + CoA | cytosol | 2.3.1.9 | WP_030146175.1 or WP_030146216.1 or WP_030194553.1 or WP_030195000.1 or WP_030199559.1 | -
HACD1: 3-hydroxyacyl-CoA dehydrogenase (acetoacetyl-CoA) | Acetoacetyl-CoA + H+ + NADH <-> (S)-3-Hydroxybutanoyl-CoA + NAD+ | cytosol | 1.1.1.35 | WP_030146217.1 or WP_030194964.1 | -
HACD1i: 3-hydroxyacyl-CoA dehydrogenase (acetoacetyl-CoA) | (S)-3-Hydroxybutanoyl-CoA + NAD+ -> Acetoacetyl-CoA + H+ + NADH | cytosol | 1.1.1.35 | WP_030146217.1 or WP_030193629.1 | -
KAT1: 3-ketoacyl-CoA thiolase | Acetoacetyl-CoA + CoA -> 2 Acetyl-CoA | cytosol | 2.3.1.9 | WP_030146175.1 or WP_030146216.1 | -
ACACT2r: Acetyl-CoA C-acyltransferase (butanoyl-CoA) (r) | Acetyl-CoA + Butanoyl-CoA <-> 3-Oxohexanoyl-CoA + CoA | cytosol | 2.3.1.9 | WP_030146175.1 or WP_030146216.1 or WP_030196436.1 | -
HACD2: 3-hydroxyacyl-CoA dehydrogenase (3-oxohexanoyl-CoA) | 3-Oxohexanoyl-CoA + H+ + NADH <-> (S)-3-Hydroxyhexanoyl-CoA + NAD+ | cytosol | 1.1.1.35 | WP_030146217.1 or WP_030194964.1 | -
HACD2i: 3-hydroxyacyl-CoA dehydrogenase (3-oxohexanoyl-CoA) | (S)-3-Hydroxyhexanoyl-CoA + NAD+ -> 3-Oxohexanoyl-CoA + H+ + NADH | cytosol | 1.1.1.35 | WP_030146217.1 or WP_030193629.1 | -
ACACT3r: Acetyl-CoA C-acyltransferase (hexanoyl-CoA) (r) | Acetyl-CoA + Hexanoyl-CoA (n-C6:0CoA) <-> 3-Oxooctanoyl-CoA + CoA | cytosol | 2.3.1.9 | WP_030146175.1 or WP_030146216.1 or WP_030196436.1 | -
HACD3: 3-hydroxyacyl-CoA dehydrogenase (3-oxooctanoyl-CoA) | 3-Oxooctanoyl-CoA + H+ + NADH <-> (S)-3-Hydroxyoctanoyl-CoA + NAD+ | cytosol | 1.1.1.35 | WP_030146217.1 or WP_030194964.1 | -
HACD3i: 3-hydroxyacyl-CoA dehydrogenase (3-oxooctanoyl-CoA) | (S)-3-Hydroxyoctanoyl-CoA + NAD+ -> 3-Oxooctanoyl-CoA + H+ + NADH | cytosol | 1.1.1.35 | WP_030146217.1 or WP_030193629.1 | -
ACACT4r: Acetyl-CoA C-acyltransferase (octanoyl-CoA) (r) | Acetyl-CoA + Octanoyl-CoA (n-C8:0CoA) <-> 3-Oxodecanoyl-CoA + CoA | cytosol | 2.3.1.9 | WP_030146175.1 or WP_030146216.1 or WP_030196436.1 | -
HACD4: 3-hydroxyacyl-CoA dehydrogenase (3-oxodecanoyl-CoA) | 3-Oxodecanoyl-CoA + H+ + NADH <-> (S)-3-Hydroxydecanoyl-CoA + NAD+ | cytosol | 1.1.1.35 | WP_030146217.1 or WP_030194964.1 | -
ECOAH4: 3-hydroxyacyl-CoA dehydratase (3-hydroxydecanoyl-CoA) | (S)-3-Hydroxydecanoyl-CoA <-> Trans-Dec-2-enoyl-CoA + H2O | cytosol | 4.2.1.74 | WP_030145985.1 or WP_030146217.1 or WP_030194474.1 or WP_030195036.1 or WP_030203135.1 | -
ACOAD4f: Acyl-CoA dehydrogenase (decanoyl-CoA) | Decanoyl-CoA (n-C10:0CoA) + FAD <-> Trans-Dec-2-enoyl-CoA + FADH2 | cytosol | 1.3.99.3 | WP_030194526.1 or WP_030199298.1 or WP_030200750.1 or WP_052358735.1 or WP_081920246.1 | -
HACD4i: 3-hydroxyacyl-CoA dehydrogenase (3-oxodecanoyl-CoA) | (S)-3-Hydroxydecanoyl-CoA + NAD+ -> 3-Oxodecanoyl-CoA + H+ + NADH | cytosol | 1.1.1.35 | WP_030146217.1 or WP_030193629.1 | -
ACACT6r: Acetyl-CoA C-acyltransferase (dodecanoyl-CoA) (r) | Acetyl-CoA + Dodecanoyl-CoA (n-C12:0CoA) <-> 3-Oxotetradecanoyl-CoA + CoA | cytosol | 2.3.1.9 | WP_030146175.1 or WP_030146216.1 | -
HACD6: 3-hydroxyacyl-CoA dehydrogenase (3-oxotetradecanoyl-CoA) | 3-Oxotetradecanoyl-CoA + H+ + NADH <-> (S)-3-Hydroxytetradecanoyl-CoA + NAD+ | cytosol | 1.1.1.35 | WP_030146217.1 or WP_030194964.1 | -
HACD6i: 3-hydroxyacyl-CoA dehydrogenase (3-oxotetradecanoyl-CoA) | (S)-3-Hydroxytetradecanoyl-CoA + NAD+ -> 3-Oxotetradecanoyl-CoA + H+ + NADH | cytosol | 1.1.1.35 | WP_030146217.1 or WP_030193629.1 | -
ACACT7r: Acetyl-CoA C-acyltransferase (tetradecanoyl-CoA) (r) | Acetyl-CoA + Tetradecanoyl-CoA (n-C14:0CoA) <-> 3-Oxohexadecanoyl-CoA + CoA | cytosol | 2.3.1.9 | WP_030146175.1 or WP_030146216.1 or WP_030196436.1 | -
HACD7: 3-hydroxyacyl-CoA dehydrogenase (3-oxohexadecanoyl-CoA) | 3-Oxohexadecanoyl-CoA + H+ + NADH <-> (S)-3-Hydroxyhexadecanoyl-CoA + NAD+ | cytosol | 1.1.1.35 | WP_030146217.1 or WP_030194964.1 | -
HACD7i: 3-hydroxyacyl-CoA dehydrogenase (3-oxohexadecanoyl-CoA) | (S)-3-Hydroxyhexadecanoyl-CoA + NAD+ -> 3-Oxohexadecanoyl-CoA + H+ + NADH | cytosol | 1.1.1.35 | WP_030146217.1 or WP_030193629.1 | -
ACACT8r: Acetyl-CoA acyltransferase (hexadecanoyl-CoA), (r) | 3-Oxooctadecanoyl-CoA + CoA <-> Acetyl-CoA + Palmitoyl-CoA (n-C16:0CoA) | cytosol | - | WP_030146175.1 or WP_030146216.1 | -
ACCOAC: Acetyl-CoA carboxylase | Acetyl-CoA + ATP + Bicarbonate -> ADP + H+ + Malonyl-CoA + Phosphate | cytosol | 6.4.1.2 | WP_030201605.1 and WP_030203143.1 | -
MCOATA: Malonyl-CoA-ACP transacylase | Acyl carrier protein + Malonyl-CoA <-> CoA + Malonyl-[acyl-carrier protein] | cytosol | 2.3.1.86 | WP_030146439.1 | -
C120SN: Fatty acid biosynthesis (n-C12:0) | Acetoacetyl-ACP + 14 H+ + 4 Malonyl-[acyl-carrier protein] + 10 NADPH -> 4 Acyl carrier protein + 4 CO2 + Dodecanoyl-ACP (n-C12:0ACP) + 5 H2O + 10 NADP+ | cytosol | - | - | -
ACOATA: Acetyl-CoA ACP transacylase | Acyl carrier protein + Acetyl-CoA <-> Acetyl-ACP + CoA | cytosol | 2.3.1.86 | WP_030146441.1 or WP_030146596.1 or WP_043416719.1 or (WP_020145270.1 and WP_043416719.1) | -
KAS14: Beta-ketoacyl-ACP synthase | Acetyl-ACP + H+ + Malonyl-[acyl-carrier protein] -> Acyl carrier protein + Acetoacetyl-ACP + CO2 | cytosol | 2.3.1.86 | WP_030146441.1 or WP_030146596.1 | -
KAS16: 3-hydroxy-myristoyl-ACP synthesis | Dodecanoyl-ACP (n-C12:0ACP) + 2 H+ + Malonyl-[acyl-carrier protein] + NADPH -> (R)-3-Hydroxytetradecanoyl-[acyl-carrier protein] + Acyl carrier protein + CO2 + NADP+ | cytosol | - | WP_030146441.1 and WP_043416868.1 | -
KAS15: Beta-ketoacyl-ACP synthase (2) | Acetyl-CoA + H+ + Malonyl-[acyl-carrier protein] -> Acetoacetyl-ACP + CO2 + CoA | cytosol | 2.3.1.180 | WP_030146441.1 or WP_030146596.1 or WP_043416719.1 | -
MACPD: Malonyl-ACP decarboxylase | H+ + Malonyl-[acyl-carrier protein] -> Acetyl-ACP + CO2 | cytosol | 4.1.1.87 | WP_030146441.1 or WP_030146596.1 | -
ACACT5r: Acetyl-CoA C-acyltransferase (decanoyl-CoA) (r) | 3-Oxododecanoyl-CoA + CoA -> Acetyl-CoA + Decanoyl-CoA (n-C10:0CoA) | cytosol | 2.3.1.9 | WP_030146175.1 or WP_030146216.1 | -
HACD5: 3-hydroxyacyl-CoA dehydrogenase (3-oxododecanoyl-CoA) | 3-Oxododecanoyl-CoA + H+ + NADH <-> (S)-3-Hydroxydodecanoyl-CoA + NAD+ | cytosol | 1.1.1.35 | WP_030146217.1 or WP_030194964.1 | -
HACD5i: 3-hydroxyacyl-CoA dehydrogenase (3-oxododecanoyl-CoA) | (S)-3-Hydroxydodecanoyl-CoA + NAD+ -> 3-Oxododecanoyl-CoA + H+ + NADH | cytosol | 1.1.1.35 | WP_030146217.1 or WP_030193629.1 | -
HACD8: 3-hydroxyacyl-CoA dehydrogenase (3-oxooctadecanoyl-CoA), peroxisomal | 3-Oxooctadecanoyl-CoA + H+ + NADH <-> (S)-3-Hydroxyoctadecanoyl-CoA + NAD+ | cytosol | 1.1.1.35 | WP_030146217.1 or WP_030194964.1 | -
HACD8i: 3-hydroxyacyl-CoA dehydrogenase (3-oxooctadecanoyl-CoA) | (S)-3-Hydroxyoctadecanoyl-CoA + NAD+ -> 3-Oxooctadecanoyl-CoA + H+ + NADH | cytosol | 1.1.1.35 | WP_030146217.1 | -

Genes: WP_030146175.1, WP_030146216.1, WP_030194553.1, WP_030195000.1, WP_030199559.1, WP_030196436.1, WP_030201605.1, WP_030203143.1, WP_030193632.1, WP_030194526.1, WP_030199298.1, WP_030200750.1, WP_052358735.1, WP_081920246.1, WP_030146441.1, WP_030146596.1, WP_043416719.1, WP_020145270.1, WP_030145985.1, WP_030146217.1, WP_030194474.1, WP_030195036.1, WP_030203135.1, WP_030194964.1, WP_030193629.1, WP_043416868.1, WP_030146439.1